AGORA2 Acinetobacter baumannii AB 2008 15 71: Cell wall biosynthesis
Organism: Acinetobacter baumannii AB 2008 15 71
34 reactions and 19 genes.

- Ethanolamine => Acetaldehyde + Ammonium in the cytosol. Ethanolamine ammonia-lyase (EC 4.3.1.7), encoded by Acinetobacter_baumannii_AB_2008_15_71__.RAST.CDS.1081 or Acinetobacter_baumannii_AB_2008_15_71__.RAST.CDS.1080. Rhea 15316; KEGG R00749; MetaNetX MNXR97968.
- Acetyl-CoA + D-Glucosamine 1-phosphate => N-Acetyl-D-glucosamine 1-phosphate + Coenzyme A + proton in the cytosol. glucosamine-1-phosphate N-acetyltransferase (EC 2.3.1.157), encoded by 1221260.3.3263_5_4.peg. MetaNetX MNXR2417.
- ATP + Ammonium + Undecaprenyl-diphospho-N-acetylmuramoyl-(N-acetylglucosamine)-L-alanyl-D-glutamyl-L-lysyl-D-alanyl-D-alanine => ADP + proton + hydrogenphosphate + Undecaprenyl-diphospho-N-acetylmuramoyl-(N-acetylglucosamine)-L-alanyl-D-glutaminyl-L-lysyl-D-alanyl-D-alanine in the cytosol. glutamine synthetase (uaaAgld) (EC 6.3.1.2), encoded by Acinetobacter_baumannii_AB_2008_15_71__.RAST.CDS.548. MetaNetX MNXR83019.
- 3-hydroxyadipyl-CoA + Nicotinamide adenine dinucleotide => 2 proton + Nicotinamide adenine dinucleotide - reduced + 3-Oxoadipyl-CoA in the cytosol. 3-hydroxybutyryl-CoA dehydrogenase (EC 1.1.1.157), no gene assigned.
- Glycerol 3-phosphate + fa6coa,Iso-C16:0 CoA Isohexadecanoyl-CoA <=> 1-hexadecanoyl-sn-glycerol 3-phosphate + Coenzyme A in the cytosol. Hexadecanoyl(palmitoyl)-glycerol-3-phosphate O-acyltransferase, encoded by Acinetobacter_baumannii_AB_2008_15_71__.RAST.CDS.2729. MetaNetX MNXR80496.
- D-Glucosamine 1-phosphate <=> D-Glucosamine 6-phosphate in the cytosol. phosphoglucosamine mutase (EC 5.4.2.10), encoded by 1221260.3.1500_3.peg. MetaNetX MNXR4183.
- Prenol-45n teichoic acid + 45 UDPglucose <=> 45 proton + Prenol-45n teichoic acid-glucose substituted + 45 UDP in the cytosol. Polyglycerol-phosphate alpha-glucosyltransferase, encoded by Acinetobacter_baumannii_AB_2008_15_71__.RAST.CDS.1820 or Acinetobacter_baumannii_AB_2008_15_71__.RAST.CDS.1143. MetaNetX MNXR80491.
- Glycerol 3-phosphate + Stearoyl-CoA (n-C18:0CoA) => 1-octadecanoyl-sn-glycerol 3-phosphate + Coenzyme A in the cytosol. Stearoyl-glycerol-3-phosphate O-acyltransferase, encoded by Acinetobacter_baumannii_AB_2008_15_71__.RAST.CDS.2729. MetaNetX MNXR92341.
- Glycerol 3-phosphate + Tetradecanoyl-CoA (n-C14:0CoA) <=> 1-tetradecanoyl-sn-glycerol 3-phosphate + Coenzyme A in the cytosol. Tetradecanoyl-CoA(myristoyl)-glycerol-3-phosphate O-acyltransferase, encoded by Acinetobacter_baumannii_AB_2008_15_71__.RAST.CDS.2729. MetaNetX MNXR28660.
- dTDP-4-dehydro-6-deoxy-alpha-D-glucose(2-) => dTDP-4-dehydro-6-deoxy-L-mannose(2-) in the cytosol. DTDP-4-Dehydrorhamnose 3, 5-Epimerase (EC 5.1.3.13), no gene assigned. MetaNetX MNXR74752.
- Myristoyllipoteichoic acid (n=24), linked, unsubstituted + 24 UDPglucose <=> 24 proton + Myristoyllipoteichoic acid (n=24), linked, glucose substituted + 24 UDP in the cytosol. Myristoyl-lipoteichoic acid synthesis n=24 linked glucose substituted, encoded by Acinetobacter_baumannii_AB_2008_15_71__.RAST.CDS.1820 or Acinetobacter_baumannii_AB_2008_15_71__.RAST.CDS.1143. MetaNetX MNXR80535.
- Palmitoyllipoteichoic acid (n=24), linked, unsubstituted + 24 UDPglucose <=> 24 proton + Palmitoyllipoteichoic acid (n=24), linked, glucose substituted + 24 UDP in the cytosol. Palmitoyl-lipoteichoic acid synthesis n=24 linked glucose substituted, encoded by Acinetobacter_baumannii_AB_2008_15_71__.RAST.CDS.1820 or Acinetobacter_baumannii_AB_2008_15_71__.RAST.CDS.1143. MetaNetX MNXR80534.
- Stearoyllipoteichoic acid (n=24), linked, unsubstituted + 24 UDPglucose <=> 24 proton + Stearoyllipoteichoic acid (n=24), linked, glucose substituted + 24 UDP in the cytosol. Stearoyl-lipoteichoic acsd synthesis n=24 linked glucose substituted, encoded by Acinetobacter_baumannii_AB_2008_15_71__.RAST.CDS.1820 or Acinetobacter_baumannii_AB_2008_15_71__.RAST.CDS.1143. MetaNetX MNXR80536.
- Anteisopentadecanoyllipoteichoic acid (n=24), linked, unsubstituted + 24 UDPglucose <=> Anteisopentadecanoyllipoteichoic acid (n=24), linked, glucose substituted + 24 proton + 24 UDP in the cytosol. Anteisopentadecanoyl-lipoteichoic acid synthesis n=24 linked glucose substituted, encoded by Acinetobacter_baumannii_AB_2008_15_71__.RAST.CDS.1820 or Acinetobacter_baumannii_AB_2008_15_71__.RAST.CDS.1143. MetaNetX MNXR80541.
- Anteisoheptadecanoyllipoteichoic acid (n=24), linked, unsubstituted + 24 UDPglucose <=> Anteisoheptadecanoyllipoteichoic acid (n=24), linked, glucose substituted + 24 proton + 24 UDP in the cytosol. Anteisoheptadecanoyl-lipoteichoic acid synthesis n=24 linked glucose substituted, encoded by Acinetobacter_baumannii_AB_2008_15_71__.RAST.CDS.1820 or Acinetobacter_baumannii_AB_2008_15_71__.RAST.CDS.1143. MetaNetX MNXR80538.
- Isotetradecanoyllipoteichoic acid (n=24), linked, unsubstituted + 24 UDPglucose <=> 24 proton + Isotetradecanoyllipoteichoic acid (n=24), linked, glucose substituted + 24 UDP in the cytosol. Isotetradecanoyl-lipoteichoic acid synthesis n=24 linked glucose substituted, encoded by Acinetobacter_baumannii_AB_2008_15_71__.RAST.CDS.1143 or Acinetobacter_baumannii_AB_2008_15_71__.RAST.CDS.1820. MetaNetX MNXR80539.
- Isopentadecanoyllipoteichoic acid (n=24), linked, unsubstituted + 24 UDPglucose <=> 24 proton + Isopentadecanoyllipoteichoic acid (n=24), linked, glucose substituted + 24 UDP in the cytosol. Isopentadecanoyl-lipoteichoic acid synthesis n=24 linked glucose substituted, encoded by Acinetobacter_baumannii_AB_2008_15_71__.RAST.CDS.1820 or Acinetobacter_baumannii_AB_2008_15_71__.RAST.CDS.1143. MetaNetX MNXR80540.
- Isohexadecanoyllipoteichoic acid (n=24), linked, unsubstituted + 24 UDPglucose <=> 24 proton + Isohexadecanoyllipoteichoic acid (n=24), linked, glucose substituted + 24 UDP in the cytosol. Isohexadecanoyl-lipoteichoic acid synthesis n=24 linked glucose substituted, encoded by Acinetobacter_baumannii_AB_2008_15_71__.RAST.CDS.1143 or Acinetobacter_baumannii_AB_2008_15_71__.RAST.CDS.1820. MetaNetX MNXR80542.
- Isoheptadecanoyllipoteichoic acid (n=24), linked, unsubstituted + 24 UDPglucose <=> 24 proton + Isoheptadecanoyllipoteichoic acid (n=24), linked, glucose substituted + 24 UDP in the cytosol. Isoheptadecanoyl-lipoteichoic acid synthesis n=24 linked glucose substituted, encoded by Acinetobacter_baumannii_AB_2008_15_71__.RAST.CDS.1143 or Acinetobacter_baumannii_AB_2008_15_71__.RAST.CDS.1820. MetaNetX MNXR80537.
- proton + Nicotinamide adenine dinucleotide phosphate - reduced + UDP-N-acetyl-3-O-(1-carboxyvinyl)-D-glucosamine => Nicotinamide adenine dinucleotide phosphate + UDP-N-acetylmuramate in the cytosol. UDP-N-acetylenolpyruvoylglucosamine reductase (EC 1.1.1.158), encoded by Acinetobacter_baumannii_AB_2008_15_71__.RAST.CDS.2344. MetaNetX MNXR55988.
- L-alanine + ATP + UDP-N-acetylmuramate => ADP + proton + hydrogenphosphate + UDP-N-acetylmuramoyl-L-alanine in the cytosol. UDP-N-acetylmuramoyl-L-alanine synthetase (EC 6.3.2.8), encoded by Acinetobacter_baumannii_AB_2008_15_71__.RAST.CDS.1543. MetaNetX MNXR55986.
- ATP + D-Glutamate + UDP-N-acetylmuramoyl-L-alanine => ADP + proton + hydrogenphosphate + UDP-N-acetylmuramoyl-L-alanyl-D-glutamate in the cytosol. UDP-N-acetylmuramoyl-L-alanyl-D-glutamate synthetase (EC 6.3.2.9), encoded by Acinetobacter_baumannii_AB_2008_15_71__.RAST.CDS.1619. MetaNetX MNXR5205.
- meso-2,6-Diaminoheptanedioate + ATP + UDP-N-acetylmuramoyl-L-alanyl-D-glutamate => ADP + proton + hydrogenphosphate + UDP-N-acetylmuramoyl-L-alanyl-D-gamma-glutamyl-meso-2,6-diaminopimelate in the cytosol. UDP-N-acetylmuramoyl-L-alanyl-D-glutamyl-meso-2,6-diaminopimelate synthetase (EC 6.3.2.13), encoded by Acinetobacter_baumannii_AB_2008_15_71__.RAST.CDS.2619. MetaNetX MNXR5186.
- D-Alanyl-D-alanine + ATP + UDP-N-acetylmuramoyl-L-alanyl-D-gamma-glutamyl-meso-2,6-diaminopimelate => ADP + proton + hydrogenphosphate + UDP-N-acetylmuramoyl-L-alanyl-D-glutamyl-meso-2,6-diaminopimeloyl-D-alanyl-D-alanine in the cytosol. UDP-N-acetylmuramoyl-L-alanyl-D-glutamyl-meso-2,6-diaminopimeloyl-D-alanyl-D-alanine synthetase (EC 6.3.2.15), no gene assigned. MetaNetX MNXR5251.
- Undecaprenyl phosphate + UDP-N-acetylmuramoyl-L-alanyl-D-glutamyl-meso-2,6-diaminopimeloyl-D-alanyl-D-alanine => Undecaprenyl-diphospho-N-acetylmuramoyl-L-alanyl-D-glutamyl-meso-2,6-diaminopimeloyl-D-alanyl-D-alanine + UMP in the cytosol. phospho-N-acetylmuramoyl-pentapeptide-transferase (meso-2,6-diaminopimelate) (EC 2.7.8.13), encoded by Acinetobacter_baumannii_AB_2008_15_71__.RAST.CDS.2621. MetaNetX MNXR4101.
- UDP-N-acetyl-alpha-D-glucosamine(2-) + Undecaprenyl-diphospho-N-acetylmuramoyl-L-alanyl-D-glutamyl-meso-2,6-diaminopimeloyl-D-alanyl-D-alanine => proton + Undecaprenyl-diphospho-N-acetylmuramoyl-(N-acetylglucosamine)-L-ala-D-glu-meso-2,6-diaminopimeloyl-D-ala-D-ala + UDP in the cytosol. UDP-N-acetylglucosamine-N-acetylmuramyl-(pentapeptide)pyrophosphoryl-undecaprenol N-acetylglucosamine transferase (EC 2.4.1.227), encoded by Acinetobacter_baumannii_AB_2008_15_71__.RAST.CDS.1544. MetaNetX MNXR55985.
- ATP + Ammonium + Undecaprenyl-diphospho-N-acetylmuramoyl-(N-acetylglucosamine)-L-ala-D-glu-meso-2,6-diaminopimeloyl-D-ala-D-ala => ADP + proton + hydrogenphosphate + Undecaprenyl-diphospho-N-acetylmuramoyl-(N-acetylglucosamine)-L-alanyl-D-glutaminyl-meso-2,6-diaminopimeloyl-D-alanyl-D-alanine in the cytosol. glutamine synthetase (uaagmda) (EC 6.3.1.2), encoded by Acinetobacter_baumannii_AB_2008_15_71__.RAST.CDS.548. MetaNetX MNXR83021.
- Peptidoglycan polymer (n-1 subunits) + proton + Undecaprenyl-diphospho-N-acetylmuramoyl-(N-acetylglucosamine)-L-ala-D-glu-meso-2,6-diaminopimeloyl-D-ala-D-ala => Peptidoglycan polymer (n subunits) + Carbon dioxide + Undecaprenyl diphosphate in the cytosol. Peptidoglycan subunit synthesis, encoded by Acinetobacter_baumannii_AB_2008_15_71__.RAST.CDS.2624 or Acinetobacter_baumannii_AB_2008_15_71__.RAST.CDS.485. MetaNetX MNXR67415.
- Water + Undecaprenyl diphosphate => proton + hydrogenphosphate + Undecaprenyl phosphate in the cytosol. undecaprenyl-diphosphatase (EC 3.6.1.27), encoded by Acinetobacter_baumannii_AB_2008_15_71__.RAST.CDS.2463. MetaNetX MNXR55989.
- UDP-N-acetylmuramoyl-L-alanyl-gamma-D-glutamyl-L-lysyl-D-alanyl-D-alanine + Undecaprenyl phosphate => Undecaprenyl-diphospho-N-acetylmuramoyl-L-alanyl-gamma-D-glutamyl-L-lysyl-D-alanyl-D-alanine + UMP in the cytosol. phospho-N-acetylmuramoyl-pentapeptide-transferase (gamma-glutamate) (EC 2.7.8.13), encoded by Acinetobacter_baumannii_AB_2008_15_71__.RAST.CDS.2621. MetaNetX MNXR55822.
- Undecaprenyl-diphospho-N-acetylmuramoyl-L-alanyl-gamma-D-glutamyl-L-lysyl-D-alanyl-D-alanine + UDP-N-acetyl-alpha-D-glucosamine(2-) => proton + Undecaprenyl-diphospho-N-acetylmuramoyl-(N-acetylglucosamine)-L-alanyl-gamma-D-glutamyl-L-lysyl-D-alanyl-D-alanine + UDP in the cytosol. UDP-N-acetylglucosamine-N-acetylmuramyl-(pentapeptide)pyrophosphoryl-undecaprenol N-acetylglucosamine transferase (EC 2.4.1.227), encoded by Acinetobacter_baumannii_AB_2008_15_71__.RAST.CDS.1544. MetaNetX MNXR55984.
- ATP + Ammonium + Undecaprenyl-diphospho-N-acetylmuramoyl-(N-acetylglucosamine)-L-alanyl-gamma-D-glutamyl-L-lysyl-D-alanyl-D-alanine => ADP + proton + hydrogenphosphate + Undecaprenyl-diphospho-N-acetylmuramoyl-(N-acetylglucosamine)-L-alanyl-D-isoglutaminyl-L-lysyl-D-alanyl-D-alanine in the cytosol. glutamine synthetase (uaaGgla) (EC 6.3.1.2), encoded by Acinetobacter_baumannii_AB_2008_15_71__.RAST.CDS.548. MetaNetX MNXR83020.
- Farnesyl diphosphate + 8 Isopentenyl diphosphate => 8 Diphosphate + Undecaprenyl diphosphate in the cytosol. Undecaprenyl diphosphate synthase (EC 2.5.1.31), encoded by Acinetobacter_baumannii_AB_2008_15_71__.RAST.CDS.350. MetaNetX MNXR55990.
- 2-Octaprenyl-6-methoxy-1,4-benzoquinone + S-Adenosyl-L-methionine => 2-Octaprenyl-3-methyl-6-methoxy-1,4-benzoquinone + S-Adenosyl-L-homocysteine + proton in the cytosol. URFGTT (EC 2.1.1.-), encoded by 1221260.3.1309_13.peg. MetaNetX MNXR56039.

Genes: Acinetobacter_baumannii_AB_2008_15_71__.RAST.CDS.1081, Acinetobacter_baumannii_AB_2008_15_71__.RAST.CDS.1080, 1221260.3.3263_5_4.peg, Acinetobacter_baumannii_AB_2008_15_71__.RAST.CDS.548, Acinetobacter_baumannii_AB_2008_15_71__.RAST.CDS.2729, Acinetobacter_baumannii_AB_2008_15_71__.RAST.CDS.2621, Acinetobacter_baumannii_AB_2008_15_71__.RAST.CDS.2624, Acinetobacter_baumannii_AB_2008_15_71__.RAST.CDS.485, 1221260.3.1500_3.peg, Acinetobacter_baumannii_AB_2008_15_71__.RAST.CDS.1820, Acinetobacter_baumannii_AB_2008_15_71__.RAST.CDS.1143, Acinetobacter_baumannii_AB_2008_15_71__.RAST.CDS.2619, Acinetobacter_baumannii_AB_2008_15_71__.RAST.CDS.1544, Acinetobacter_baumannii_AB_2008_15_71__.RAST.CDS.1619, Acinetobacter_baumannii_AB_2008_15_71__.RAST.CDS.1543, Acinetobacter_baumannii_AB_2008_15_71__.RAST.CDS.2344, Acinetobacter_baumannii_AB_2008_15_71__.RAST.CDS.2463, Acinetobacter_baumannii_AB_2008_15_71__.RAST.CDS.350, 1221260.3.1309_13.peg